Path2Models BMID000000141756: Pentose and glucuronate interconversions
Organism: Corynebacterium diphtheriae (strain HC04)
4 reactions and 7 genes.
The model assigns no subsystems; reactions are grouped by the KEGG pathway of their KEGG reaction, so a group may be only a fragment of its pathway. Arrows are two-way because the pipeline did not curate directions.

1. D-Ribulose-5-phosphate 3-epimerase (MNXR4653_i), EC 5.1.3.1
   D-xylulose 5-phosphate(2-) <=> D-ribulose 5-phosphate(2-)  (intracellular)
   Genes: CDHC04_1230 or MetaCyc_GHZI_1265_MONOMER

2. ATP:D-xylulose 5-phosphotransferase (MNXR35620_i), EC 2.7.1.17
   H(+) + D-xylulose 5-phosphate(2-) + ADP <=> ATP + D-Xylulose  (intracellular)
   Genes: CDHC04_1644

3. UTP:alpha-D-glucose-1-phosphate uridylyltransferase (MNXR37123_i), EC 2.7.7.9
   H(+) + diphosphate(3-) + UDP-D-glucose(2-) <=> H(+) + UTP (3-) + alpha-D-glucose 1-phosphate(2-)  (intracellular)
   Genes: CDHC04_0782 or MetaCyc_GHZI_805_MONOMER

4. UDP-glucose:NAD+ 6-oxidoreductase (MNXR24865_i), EC 1.1.1.22
   H2O + UDP-D-glucose(2-) + 2 NAD(+) <=> 3 H(+) + 2 NADH(2-) + UDP-alpha-D-glucuronate(3-)  (intracellular)
   Genes: CDHC04_2065 or MetaCyc_GHZI_2125_MONOMER

Genes: CDHC04_1230, MetaCyc_GHZI_1265_MONOMER, CDHC04_1644, CDHC04_0782, MetaCyc_GHZI_805_MONOMER, CDHC04_2065, MetaCyc_GHZI_2125_MONOMER